One subsystem of KBase model GCF_000016165.1, a genome-scale metabolic model of Desulforamulus reducens MI-1: 9 reactions and 6 genes.
The model file names no subsystems; reactions are grouped by the subsystem or pathway that their identifiers have in BiGG, VMH, KEGG or MetaCyc, so a group may be only a fragment of its pathway.

- D-Ribulose5-phosphate → Formate + H+ + 3-4-dihydroxy-2-butanone4-phosphate in the cytosol. D-ribulose 5-phosphate formate-lyase (L-3,4-dihydroxybutan-2-one 4-phosphate-forming) (EC 4.1.99.12), encoded by DRED_RS11125 and DRED_RS04155.
- 4--1-D-Ribitylamino-5-aminouracil + 3-4-dihydroxy-2-butanone4-phosphate ⇌ 2 H2O + Phosphate + H+ + 6-7-Dimethyl-8--1-D-ribityllumazine in the cytosol. 5-amino-6-(D-ribitylamino)uracil butanedionetransferase (EC 2.5.1.78), encoded by DRED_RS11120.
- H+ + 2 6-7-Dimethyl-8--1-D-ribityllumazine → Riboflavin + 4--1-D-Ribitylamino-5-aminouracil in the cytosol. 6,7-Dimethyl-8-(1-D-ribityl)lumazine:6,7-dimethyl-8-(1-D-ribityl)lumazine 2,3-butanediyltransferase (EC 2.5.1.9), encoded by DRED_RS11130.
- ATP + Riboflavin ⇌ ADP + FMN + H+ in the cytosol. ATP:riboflavin 5'-phosphotransferase (EC 2.7.1.26), encoded by DRED_RS10425.
- ATP + FMN → PPi + FAD in the cytosol. ATP:FMN adenylyltransferase (EC 2.7.7.2), encoded by DRED_RS10425.
- 3 H2O + GTP → PPi + Formate + 3 H+ + 2,5-Diamino-6-(5'-phosphoribosylamino)-4-pyrimidineone in the cytosol. GTP 7,8-8,9-dihydrolase (diphosphate-forming) (EC 3.5.4.25), encoded by DRED_RS11125.
- H2O + H+ + 2,5-Diamino-6-(5'-phosphoribosylamino)-4-pyrimidineone → NH3 + 5-Amino-6--5-phosphoribosylaminouracil in the cytosol. 2,5-Diamino-6-hydroxy-4-(5-phosphoribosylamino)-pyrimidine 2-aminohydrolase (EC 3.5.4.26), encoded by DRED_RS11135.
- NADP + 5-Amino-6--5-phosphoribitylaminouracil ⇌ NADPH + H+ + 5-Amino-6--5-phosphoribosylaminouracil in the cytosol. 5-amino-6-(5-phosphoribitylamino)uracil:NADP+ 1'-oxidoreductase (EC 1.1.1.193), encoded by DRED_RS11135.
- H2O + 5-Amino-6--5-phosphoribitylaminouracil → Phosphate + 4--1-D-Ribitylamino-5-aminouracil in the cytosol. pyrimidine phosphatase (EC 3.1.3.-, 3.1.3.104), no gene assigned.

Genes: DRED_RS11125, DRED_RS04155, DRED_RS10425, DRED_RS11120, DRED_RS11130, DRED_RS11135

Subsystem: Riboflavin metabolism